Cyanoamino acid metabolism - Brevundimonas sp. 'scallop'
KEGG pathway bres00460
Organism: Brevundimonas sp. 'scallop' (Prokaryotes > Bacteria > Alphaproteobacteria > Brevundimonas)
Derived from the reference map by orthology, which does not show that the pathway is active here.
Class: Metabolism > Metabolism of other amino acids

## Reactions
  L-Asparagine => L-Aspartate. L-Asparagine + H2O <=> L-Aspartate + Ammonia (R00485, EC 3.5.1.1). Catalysed by L-asparaginase / beta-aspartyl-peptidase: E4341_02570, E4341_03815.
  3-Cyano-L-alanine => gamma-Glutamyl-beta-cyanoalanine. 3-Cyano-L-alanine + L-Glutamate <=> gamma-Glutamyl-beta-cyanoalanine + H2O (R03970, EC 2.3.2.2). Catalysed by gamma-glutamyltranspeptidase / glutathione hydrolase: E4341_01120, E4341_05850.
  3-Aminopropiononitrile => gamma-Glutamyl-beta-aminopropiononitrile. 3-Aminopropiononitrile + L-Glutamate <=> gamma-Glutamyl-beta-aminopropiononitrile + H2O (R03971, EC 2.3.2.2). Catalysed by gamma-glutamyltranspeptidase / glutathione hydrolase: E4341_01120, E4341_05850.
  Dhurrin => (S)-4-Hydroxymandelonitrile. Dhurrin + H2O <=> (S)-4-Hydroxymandelonitrile + beta-D-Glucose (R10035, EC 3.2.1.21). Catalysed by beta-glucosidase: E4341_14485, E4341_12065.
  Glycine <=> L-Serine. 5,10-Methylenetetrahydrofolate + Glycine + H2O <=> Tetrahydrofolate + L-Serine (R00945, EC 2.1.2.1). Catalysed by glycine hydroxymethyltransferase: E4341_08875.
  Prunasin => Mandelonitrile. Prunasin + H2O <=> Mandelonitrile + D-Glucose (R02558, EC 3.2.1.21). Catalysed by beta-glucosidase: E4341_14485, E4341_12065.
  Amygdalin => Prunasin. Prunasin + D-Glucose <=> Amygdalin + H2O (R02985, EC 3.2.1.21). Catalysed by beta-glucosidase: E4341_14485, E4341_12065.
  Lotaustralin => (2R)-2-Hydroxy-2-methylbutanenitrile. Lotaustralin + H2O <=> (2R)-2-Hydroxy-2-methylbutanenitrile + beta-D-Glucose (R10039, EC 3.2.1.21). Catalysed by beta-glucosidase: E4341_14485, E4341_12065.
  Linamarin => Acetone cyanohydrin. Linamarin + H2O <=> Acetone cyanohydrin + beta-D-Glucose (R10040, EC 3.2.1.21). Catalysed by beta-glucosidase: E4341_14485, E4341_12065.
